succinate to plastoquinol oxidase in an organism or community that the file does not name
Subsystem of BV (cumbof/muODE), a genome-scale metabolic model of an organism or community that the file does not name. It holds 7 reactions and 1 gene.

1. fumarate reductase, EC 1.3.5.1
   Fumarate + Menaquinol 8 → Succinate + Menaquinone 8  (cytosol)
   Genes: CP000139_1_1130

2. fumarate reductase complex (i.e. FRD, involved in anaerobic respiration, repressed in aerobic respiration), EC 1.3.5.1
   Succinate + Ubiquinone-8 → Fumarate + Ubiquinol-8  (cytosol)
   Genes: CP000139_1_1130

3. fumarate reductase, EC 1.3.5.1
   Fumarate + 2-Demethylmenaquinol 8 → Succinate + 2-Demethylmenaquinone 8  (cytosol)
   Genes: CP000139_1_1130

4. Succinic dehydrogenase, EC 1.3.5.1
   Succinate + Ubiquinone-6 → Fumarate + Ubiquinol-6  (cytosol)
   Genes: CP000139_1_1130

5. fumarate reductase, EC 1.3.5.1
   Fumarate + Menaquinol6 → Succinate + Menaquinone6  (cytosol)
   Genes: CP000139_1_1130

6. succinate dehydrogenase (menaquinol 7:0 proton), EC 1.3.5.1
   Fumarate [cytosol] + mql7 [extracellular space] ⇌ Succinate [cytosol] + Menaquinone 7 [extracellular space]
   Genes: CP000139_1_1130

7. succinate dehydrogenase (methylmenaquinol 7: 0proton), EC 1.3.5.1
   Fumarate [cytosol] + methymenaquinol 7 [extracellular space] → Succinate [cytosol] + methylmenaquinone 7 [extracellular space]
   Genes: CP000139_1_1130